A KEGG organism pathway
Organism: Wolbachia endosymbiont of Drosophila mauritiana (Prokaryotes > Bacteria > Alphaproteobacteria > Wolbachia)
Derived from the reference map by orthology, which does not show that the pathway is active here.

[Reaction sequence 1]
Step 1: Acetyl-CoA + Oxaloacetate <=> Citrate. Citrate + CoA <=> Acetyl-CoA + H2O + Oxaloacetate (R00351, EC 2.3.3.1). Catalysed by citrate synthase: EJB00_02275.
Step 2: Citrate => Isocitrate. Citrate <=> cis-Aconitate + H2O (R01325, EC 4.2.1.3). Catalysed by aconitate hydratase: acnA (EJB00_01180). Then: Isocitrate <=> cis-Aconitate + H2O (R01900, EC 4.2.1.3). Catalysed by aconitate hydratase: acnA. Alternatively: Citrate <=> Isocitrate (R01324, EC 4.2.1.3). Catalysed by aconitate hydratase: acnA.
Step 3: Isocitrate => 2-Oxoglutarate. Isocitrate + NADP+ <=> Oxalosuccinate + NADPH + H+ (R01899, EC 1.1.1.42). Catalysed by isocitrate dehydrogenase: icd (EJB00_04860). Then: Oxalosuccinate <=> 2-Oxoglutarate + CO2 (R00268, EC 1.1.1.42). Catalysed by isocitrate dehydrogenase: icd. Alternatively: Isocitrate + NADP+ <=> 2-Oxoglutarate + CO2 + NADPH + H+ (R00267, EC 1.1.1.42). Catalysed by isocitrate dehydrogenase: icd.
Step 4: 2-Oxoglutarate + Enzyme N6-(lipoyl)lysine => [Dihydrolipoyllysine-residue succinyltransferase] S-succinyldihydrolipoyllysine. 2-Oxoglutarate + Thiamin diphosphate <=> 3-Carboxy-1-hydroxypropyl-ThPP + CO2 (R00621, EC 1.2.4.2). Catalysed by 2-oxoglutarate dehydrogenase E1 component: EJB00_04485. Then: 3-Carboxy-1-hydroxypropyl-ThPP + Enzyme N6-(lipoyl)lysine <=> [Dihydrolipoyllysine-residue succinyltransferase] S-succinyldihydrolipoyllysine + Thiamin diphosphate (R03316, EC 1.2.4.2). Catalysed by 2-oxoglutarate dehydrogenase E1 component: EJB00_04485. Alternatively: 2-Oxoglutarate + Enzyme N6-(lipoyl)lysine <=> [Dihydrolipoyllysine-residue succinyltransferase] S-succinyldihydrolipoyllysine + CO2 (R01700, EC 1.2.4.2). Catalysed by 2-oxoglutarate dehydrogenase E1 component: EJB00_04485.
Step 5: [Dihydrolipoyllysine-residue succinyltransferase] S-succinyldihydrolipoyllysine => Succinyl-CoA + Enzyme N6-(dihydrolipoyl)lysine. Succinyl-CoA + Enzyme N6-(dihydrolipoyl)lysine <=> CoA + [Dihydrolipoyllysine-residue succinyltransferase] S-succinyldihydrolipoyllysine (R02570, EC 2.3.1.61). Catalysed by 2-oxoglutarate dehydrogenase E2 component (dihydrolipoamide succinyltransferase): odhB (EJB00_03365).
Step 6: Enzyme N6-(dihydrolipoyl)lysine => Enzyme N6-(lipoyl)lysine. Enzyme N6-(dihydrolipoyl)lysine + NAD+ <=> Enzyme N6-(lipoyl)lysine + NADH + H+ (R07618, EC 1.8.1.4). Catalysed by dihydrolipoyl dehydrogenase: lpdA (EJB00_00655), lpdA (EJB00_03685).
Step 7: Succinyl-CoA <=> Succinate. ATP + Succinate + CoA <=> ADP + Orthophosphate + Succinyl-CoA (R00405, EC 6.2.1.5). Catalysed by succinyl-CoA synthetase alpha subunit: sucD (EJB00_00315); succinyl-CoA synthetase beta subunit: EJB00_00320.
Step 8: Succinate <=> Fumarate. Quinone + Succinate <=> Hydroquinone + Fumarate (R02164, EC 1.3.5.1). Catalysed by succinate dehydrogenase flavoprotein subunit: EJB00_04725; succinate dehydrogenase iron-sulfur subunit: EJB00_05035; succinate dehydrogenase cytochrome b subunit: sdhC (EJB00_01070); succinate dehydrogenase membrane anchor subunit: sdhD (EJB00_01075).
Step 9: Fumarate <=> (S)-Malate. (S)-Malate <=> Fumarate + H2O (R01082, EC 4.2.1.2). Catalysed by fumarate hydratase, class II: fumC (EJB00_02580).
Step 10: (S)-Malate <=> Oxaloacetate. (S)-Malate + NAD+ <=> Oxaloacetate + NADH + H+ (R00342, EC 1.1.1.37). Catalysed by malate dehydrogenase: mdh (EJB00_00945).

[Reaction sequence 2]
Step 1: (S)-Malate <=> Pyruvate + CO2. (S)-Malate + NADP+ <=> Pyruvate + CO2 + NADPH + H+ (R00216, EC 1.1.1.40). Catalysed by malate dehydrogenase (oxaloacetate-decarboxylating)(NADP+): EJB00_01765.
Step 2: Pyruvate => Phosphoenolpyruvate. ATP + Pyruvate + Orthophosphate <=> AMP + Phosphoenolpyruvate + Diphosphate (R00206, EC 2.7.9.1). Catalysed by pyruvate, orthophosphate dikinase: EJB00_01735.

[Reaction sequence 3 (genes listed for only part of it)]
Step 1: CO2 + D-Ribulose 1,5-bisphosphate => 3-Phospho-D-glycerate. Reaction R00024. No gene is listed for this step.
Step 2: 3-Phospho-D-glycerate <=> 3-Phospho-D-glyceroyl phosphate. ATP + 3-Phospho-D-glycerate <=> ADP + 3-Phospho-D-glyceroyl phosphate (R01512, EC 2.7.2.3). Catalysed by phosphoglycerate kinase: EJB00_06065.
Step 3: 3-Phospho-D-glyceroyl phosphate <=> D-Glyceraldehyde 3-phosphate. D-Glyceraldehyde 3-phosphate + Orthophosphate + NAD+ <=> 3-Phospho-D-glyceroyl phosphate + NADH + H+ (R01061, EC 1.2.1.12). Catalysed by glyceraldehyde 3-phosphate dehydrogenase (phosphorylating): gap (EJB00_02825).
Step 4: D-Glyceraldehyde 3-phosphate <=> Glycerone phosphate (R01015, EC 5.3.1.1). Catalysed by triosephosphate isomerase (TIM): EJB00_04550.
Step 5: D-Glyceraldehyde 3-phosphate + Glycerone phosphate <=> D-Fructose 1,6-bisphosphate. D-Fructose 1,6-bisphosphate <=> Glycerone phosphate + D-Glyceraldehyde 3-phosphate (R01068, EC 4.1.2.13). Catalysed by fructose-bisphosphate aldolase, class I: EJB00_01135.
Step 6: D-Fructose 1,6-bisphosphate => D-Fructose 6-phosphate. D-Fructose 1,6-bisphosphate + H2O <=> D-Fructose 6-phosphate + Orthophosphate (R00762, EC 3.1.3.11). Catalysed by fructose-1,6-bisphosphatase II: glpX (EJB00_03580).
Step 7: D-Fructose 6-phosphate + D-Glyceraldehyde 3-phosphate <=> D-Erythrose 4-phosphate + D-Xylulose 5-phosphate (R01067, EC 2.2.1.1). Catalysed by transketolase: tkt (EJB00_02520).
Step 8: D-Erythrose 4-phosphate + Glycerone phosphate => Sedoheptulose 1,7-bisphosphate. Sedoheptulose 1,7-bisphosphate <=> Glycerone phosphate + D-Erythrose 4-phosphate (R01829, EC 4.1.2.13). Catalysed by fructose-bisphosphate aldolase, class I: EJB00_01135.
Step 9: From the product of step 7: D-Erythrose 4-phosphate + D-Fructose 6-phosphate <=> Sedoheptulose 7-phosphate + D-Glyceraldehyde 3-phosphate. Sedoheptulose 7-phosphate + D-Glyceraldehyde 3-phosphate <=> D-Erythrose 4-phosphate + D-Fructose 6-phosphate (R08575, EC 2.2.1.2). Catalysed by transaldolase: fsa (EJB00_01525).
Step 10: From the product of step 8: Sedoheptulose 1,7-bisphosphate => Sedoheptulose 7-phosphate. Reaction R01845. No gene is listed for this step.
Step 11: Sedoheptulose 7-phosphate + D-Glyceraldehyde 3-phosphate <=> D-Ribose 5-phosphate + D-Xylulose 5-phosphate (R01641, EC 2.2.1.1). Catalysed by transketolase: tkt.
Step 12: D-Ribose 5-phosphate <=> D-Ribulose 5-phosphate. Reaction R01056. No gene is listed for this step.
Step 13: From the product of step 11: D-Xylulose 5-phosphate <=> D-Ribulose 5-phosphate. D-Ribulose 5-phosphate <=> D-Xylulose 5-phosphate (R01529, EC 5.1.3.1). Catalysed by ribulose-phosphate 3-epimerase: EJB00_06050.
Step 14: D-Ribulose 5-phosphate => D-Ribulose 1,5-bisphosphate. Reaction R01523. No gene is listed for this step.

[Reaction sequence 4 (genes listed for only part of it)]
Step 1: alpha-D-Glucose => alpha-D-Glucose 6-phosphate. Reaction R01786 or R02189 or R09085. No gene is listed for this step.
Step 2: alpha-D-Glucose 6-phosphate <=> D-Fructose 6-phosphate. Reaction R13199. No gene is listed for this step.
Step 3: D-Fructose 6-phosphate => D-Fructose 1,6-bisphosphate. Reaction R00756 or R05805. No gene is listed for this step.
Step 4: D-Fructose 1,6-bisphosphate <=> Glycerone phosphate + D-Glyceraldehyde 3-phosphate. Reaction R01068 (EJB00_01135), as in step 5 of reaction sequence 3.
Step 5: Glycerone phosphate <=> D-Glyceraldehyde 3-phosphate. Reaction R01015 (EJB00_04550), as in step 4 of reaction sequence 3.
Step 6: D-Glyceraldehyde 3-phosphate <=> 3-Phospho-D-glyceroyl phosphate. Reaction R01061 (gap), as in step 3 of reaction sequence 3.
Step 7: 3-Phospho-D-glyceroyl phosphate <=> 3-Phospho-D-glycerate. Reaction R01512 (EJB00_06065), as in step 2 of reaction sequence 3.
Step 8: 3-Phospho-D-glycerate <=> 2-Phospho-D-glycerate. 2-Phospho-D-glycerate <=> 3-Phospho-D-glycerate (R01518, EC 5.4.2.12). Catalysed by 2,3-bisphosphoglycerate-independent phosphoglycerate mutase: EJB00_04790.
Step 9: 2-Phospho-D-glycerate <=> Phosphoenolpyruvate. 2-Phospho-D-glycerate <=> Phosphoenolpyruvate + H2O (R00658, EC 4.2.1.11). Catalysed by enolase 1/2/3: EJB00_02635.
Step 10: Phosphoenolpyruvate => Pyruvate. Reaction R00200. No gene is listed for this step.

[Further reactions]
Propanoyl-CoA => (S)-Methylmalonyl-CoA. ATP + Propanoyl-CoA + HCO3- <=> ADP + Orthophosphate + (S)-Methylmalonyl-CoA (R01859, EC 6.4.1.3). Catalysed by propionyl-CoA carboxylase alpha subunit: EJB00_05200; propionyl-CoA carboxylase beta subunit: EJB00_00685.
Glycine => L-Serine. 5,10-Methylenetetrahydrofolate + Glycine + H2O <=> Tetrahydrofolate + L-Serine (R00945, EC 2.1.2.1). Catalysed by glycine hydroxymethyltransferase: EJB00_06070.
Glycine => Ammonia. Glycine + Tetrahydrofolate + NAD+ <=> 5,10-Methylenetetrahydrofolate + Ammonia + CO2 + NADH + H+ (R01221, EC 1.4.1.27). Catalysed by dihydrolipoyl dehydrogenase: lpdA.
10-Formyltetrahydrofolate => 5,10-Methenyltetrahydrofolate. 5,10-Methenyltetrahydrofolate + H2O <=> 10-Formyltetrahydrofolate + H+ (R01655, EC 3.5.4.9). Catalysed by methylenetetrahydrofolate dehydrogenase (NADP+) / methenyltetrahydrofolate cyclohydrolase: folD (EJB00_05700).
5,10-Methenyltetrahydrofolate => 5,10-Methylenetetrahydrofolate. 5,10-Methylenetetrahydrofolate + NADP+ <=> 5,10-Methenyltetrahydrofolate + NADPH (R01220, EC 1.5.1.5). Catalysed by methylenetetrahydrofolate dehydrogenase (NADP+) / methenyltetrahydrofolate cyclohydrolase: folD.
Dihydrolipoylprotein => Lipoylprotein. Dihydrolipoylprotein + NAD+ <=> Lipoylprotein + NADH + H+ (R03815, EC 1.8.1.4). Catalysed by dihydrolipoyl dehydrogenase: lpdA.
D-Ribose 5-phosphate <=> 5-Phospho-alpha-D-ribose 1-diphosphate. ATP + D-Ribose 5-phosphate <=> AMP + 5-Phospho-alpha-D-ribose 1-diphosphate (R01049, EC 2.7.6.1). Catalysed by ribose-phosphate pyrophosphokinase: prs (EJB00_02525).
(Z)-But-2-ene-1,2,3-tricarboxylate <=> (2S,3R)-3-Hydroxybutane-1,2,3-tricarboxylate. (2S,3R)-3-Hydroxybutane-1,2,3-tricarboxylate <=> (Z)-But-2-ene-1,2,3-tricarboxylate + H2O (R04425, EC 4.2.1.99). Catalysed by aconitate hydratase A / 2-methylisocitrate dehydratase: acnA.
Pyruvate => Acetyl-CoA. Pyruvate + CoA + NAD+ <=> Acetyl-CoA + CO2 + NADH + H+ (R00209, EC 1.2.1.104). Catalysed by pyruvate dehydrogenase E1 component subunit alpha: pdhA (EJB00_03670); pyruvate dehydrogenase E1 component subunit beta: EJB00_02415; dihydrolipoyl dehydrogenase: lpdA; pyruvate dehydrogenase E2 component (dihydrolipoyllysine-residue acetyltransferase): EJB00_05840.
2-Oxoglutarate => Succinyl-CoA. 2-Oxoglutarate + CoA + NAD+ <=> Succinyl-CoA + CO2 + NADH + H+ (R08549, EC 1.2.1.105). Catalysed by 2-oxoglutarate dehydrogenase E1 component: EJB00_04485; dihydrolipoyl dehydrogenase: lpdA; 2-oxoglutarate dehydrogenase E2 component (dihydrolipoamide succinyltransferase): odhB.

The pathway described above: Carbon metabolism - Wolbachia endosymbiont of Drosophila mauritiana
KEGG pathway wdm01200
Class: Pathway map

Carbon metabolism is the most basic aspect of life. This map presents an overall view of central carbon metabolism, where the number of carbons is shown for each compound denoted by a circle, excluding a cofactor (CoA, CoM, THF, or THMPT) that is replaced by an asterisk. The map contains carbon utilization pathways of glycolysis (map00010), pentose phosphate pathway (map00030), and citrate cycle (map00020), and six known carbon fixation pathways (map00710 and map00720) as well as some pathways of methane metabolism (map00680). The six carbon fixation pathways are: (1) reductive pentose phosphate cycle (Calvin cycle) in plants and cyanobacteria that perform oxygenic photosynthesis, (2) reductive citrate cycle in photosynthetic green sulfur bacteria and some chemolithoautotrophs, (3) 3-hydroxypropionate bi-cycle in photosynthetic green nonsulfur bacteria, two variants of 4-hydroxybutyrate pathways in Crenarchaeota called (4) hydroxypropionate-hydroxybutyrate cycle and (5) dicarboxylate-hydroxybutyrate cycle, and (6) reductive acetyl-CoA pathway in methanogenic bacteria.

[Modules complete in this genome]
Citrate cycle, first carbon oxidation, oxaloacetate => 2-oxoglutarate (M00010)
Citrate cycle, second carbon oxidation, 2-oxoglutarate => oxaloacetate (M00011)
PRPP biosynthesis, ribose-5P => PRPP (M00005)
Citrate cycle (TCA cycle, Krebs cycle) (M00009)
Pyruvate oxidation, pyruvate => acetyl-CoA (M00307)
CAM (Crassulacean acid metabolism), light (M00169)
